One subsystem of Model Exported from COBRA Toolbox (aitorres2/Analysis-of-Metabolic-Interactions-in-a-Synthetic-Consortium-Including-Butyrogenic-Gut-Microbes), a genome-scale metabolic model of Lacticaseibacillus paracasei: 3 reactions and 2 genes.

1. GDPDPKE
   ATP + GTP + 6 H+ → AMP + PppGpp  (cytosol)
   Genes: gnl_extdb_pgaptmp_000585

2. GDTPR
   H2O + PppGpp → 8 H+ + Phosphate + Guanosine 3',5'-bis(diphosphate)  (cytosol)
   Genes: gnl_extdb_pgaptmp_000585 or gnl_extdb_pgaptmp_001102

3. R1PI
   2-Deoxy-D-ribose 1-phosphate + 2 H+ ⇌ 2-deoxy-alpha-D-ribose 1-phosphate  (cytosol)

Genes: gnl_extdb_pgaptmp_000585, gnl_extdb_pgaptmp_001102

Subsystem: purine metabolism